Model Exported from COBRA Toolbox (JunGeng/Microbiota-D3): Pyruvate metabolism
Organism: an organism or community that the file does not name
7 reactions and 7 genes.
The model file names no subsystems; reactions are grouped by the subsystem or pathway that their identifiers have in BiGG, VMH, KEGG or MetaCyc, so a group may be only a fragment of its pathway.

- H2O + Acetylphosphate → Phosphate + Acetate + H+ in the cytosol. Acetyl phosphate phosphohydrolase (EC 3.6.1.7), encoded by SMU_1725.
- H2O + CO2 + Phosphoenolpyruvate → Phosphate + Oxaloacetate + H+ in the cytosol. Orthophosphate:oxaloacetate carboxyl-lyase (phosphorylating) (EC 4.1.1.31), encoded by SMU_712.
- Oxaloacetate + H+ → CO2 + Pyruvate in the cytosol. Oxaloacetate carboxy-lyase (EC 4.1.1.3), encoded by SMU_1017 and SMU_1023.
- CoA + Pyruvate ⇌ Acetyl-CoA + Formate in the cytosol. Acetyl-CoA:formate C-acetyltransferase (EC 2.3.1.54), encoded by SMU_402 or SMU_493.
- Phosphoenolpyruvate + H+ + dUDP → Pyruvate + dUTP in the cytosol. NTP:pyruvate O2-phosphotransferase (EC 2.7.1.40), encoded by SMU_1190.
- Phosphoenolpyruvate + H+ + dCDP → Pyruvate + dCTP in the cytosol. NTP:pyruvate O2-phosphotransferase (EC 2.7.1.40), encoded by SMU_1190.
- Phosphoenolpyruvate + H+ + dTDP → Pyruvate + TTP in the cytosol. NTP:pyruvate O2-phosphotransferase (EC 2.7.1.40), encoded by SMU_1190.

Genes: SMU_402, SMU_493, SMU_1017, SMU_1023, SMU_1725, SMU_712, SMU_1190